Selenocompound metabolism in Prochlorococcus marinus subsp. pastoris str. CCMP1986
Subsystem of Prochlorococcus MED4 (NWBRaVE/p-hm2-amgs-in-med4), a genome-scale metabolic model of Prochlorococcus marinus subsp. pastoris str. CCMP1986. It holds 12 reactions and 11 genes.

reaction | equation | compartment | EC | gene rule | PMID
ATP:selenate adenylyltransferase | ATP + Selenate -> Diphosphate + Adenylylselenate | cytoplasm | - | COBRAProtein91 [PMM0227] | -
AMP,sulfite:(acceptor) oxidoreductase | FAD + 4 H+ + Adenylylselenate -> AMP + FADH2 + Selenite | cytoplasm | - | - | -
Hydrogen selenide:NADP+ oxidoreductase | 3 NADPH + 3 H+ + Selenite -> 3 H2O + 3 NADP+ + Hydrogen selenide | cytoplasm | - | COBRAProtein83 [PMM0211] and COBRAProtein397 [PMM1150] | -
ATP:selenide, water phosphotransferase | H2O + ATP + Hydrogen selenide <-> Orthophosphate + AMP + Selenophosphoric acid | cytoplasm | - | COBRAProtein127 [PMM0302] | -
O3-Acetyl-L-serine acetate-lyase | O-Acetyl-L-serine + Hydrogen selenide -> Acetate + L-Selenocysteine | cytoplasm | - | COBRAProtein37 [PMM0123] and COBRAProtein158 [PMM0407] | -
L-selenocysteine selenide-lyase | L-Selenocysteine + Plastoquinol -> L-Alanine + Hydrogen selenide + Plastoquinone | cytoplasm | - | COBRAProtein21 [PMM0070] | -
Selenocystathionine Lysteine-lyase | H2O + L-Selenocystathionine <-> Ammonia + 2-Oxobutanoate + L-Selenocysteine | cytoplasm | - | COBRAProtein159 [PMM0408] and COBRAProtein160 [PMM0409] | -
O-phosphorylhomoserine:selenocysteine Se-(3-amino-3-carboxypropyl)transferase | O-Phospho-L-homoserine + L-Selenocysteine -> Orthophosphate + L-Selenocystathionine | cytoplasm | - | COBRAProtein159 [PMM0408] and COBRAProtein160 [PMM0409] | -
Selenocystathionine L-homocysteine-lyase | H2O + L-Selenocystathionine -> Ammonia + Pyruvate + Selenohomocysteine | cytoplasm | - | - | -
5-methyltetrahydropteroyltri-L-glutamate:L-selenohomocysteine Se-methyltransferase | 5-Methyltetrahydrofolate + Selenohomocysteine -> Tetrahydrofolate + L-Selenomethionine | cytoplasm | - | COBRAProtein313 [PMM0877] | -
Selenomethionine:tRNAMet ligase | ATP + tRNA + L-Selenomethionine -> Diphosphate + AMP + Selenomethionyl-tRNA(Met) | cytoplasm | - | COBRAProtein311 [PMM0867] | -
L-Serine hydro-lyase | H2O + L-Selenocystathionine -> L-Serine + Selenohomocysteine | cytoplasm | - | COBRAProtein37 [PMM0123] and COBRAProtein158 [PMM0407] | -

Genes: COBRAProtein127, COBRAProtein83, COBRAProtein397, COBRAProtein21, COBRAProtein37, COBRAProtein158, COBRAProtein311, COBRAProtein91, COBRAProtein159, COBRAProtein160, COBRAProtein313